Degradation of aromatic compounds - Psychrobacillus sp. AK 1817
KEGG pathway psyh01220
Organism: Psychrobacillus sp. AK 1817 (Prokaryotes > Bacteria > Bacilli > Psychrobacillus)
Derived from the reference map by orthology, which does not show that the pathway is active here.
Class: Pathway map

[Homoprotocatechuate degradation, homoprotocatechuate => 2-oxohept-3-enedioate (module M00533, partly present)]
(1) 3,4-Dihydroxyphenylacetate => 2-Hydroxy-5-carboxymethylmuconate semialdehyde. Reaction R03303. No gene is listed for this step.
(2) 2-Hydroxy-5-carboxymethylmuconate semialdehyde => 5-Carboxymethyl-2-hydroxymuconate. 2-Hydroxy-5-carboxymethylmuconate semialdehyde + NAD+ + H2O <=> 5-Carboxymethyl-2-hydroxymuconate + NADH + H+ (R04418, EC 1.2.1.60). Catalysed by 5-carboxymethyl-2-hydroxymuconic-semialdehyde dehydrogenase: hpaE (D0S48_01920).
(3) 5-Carboxymethyl-2-hydroxymuconate <=> 5-Carboxy-2-oxohept-3-enedioate (R04379, EC 5.3.3.10). Catalysed by 5-carboxymethyl-2-hydroxymuconate isomerase: D0S48_01900.
(4) 5-Carboxy-2-oxohept-3-enedioate => 2-Hydroxyhepta-2,4-dienedioate. 5-Carboxy-2-oxohept-3-enedioate <=> 2-Hydroxyhepta-2,4-dienedioate + CO2 (R04380, EC 4.1.1.68). Catalysed by 5-oxopent-3-ene-1,2,5-tricarboxylate decarboxylase / 2-hydroxyhepta-2,4-diene-1,7-dioate isomerase: D0S48_01890, D0S48_01895.
(5) 2-Hydroxyhepta-2,4-dienedioate => 2-Oxohept-3-enedioate. 2-Oxohept-3-enedioate <=> 2-Hydroxyhepta-2,4-dienedioate (R04134, EC 5.3.3.-). Catalysed by 5-oxopent-3-ene-1,2,5-tricarboxylate decarboxylase / 2-hydroxyhepta-2,4-diene-1,7-dioate isomerase: D0S48_01890, D0S48_01895.

[Further reactions]
* Catechol => 2-Hydroxymuconate semialdehyde. Catechol + Oxygen <=> 2-Hydroxymuconate semialdehyde (R00816, EC 1.13.11.2). Catalysed by catechol 2,3-dioxygenase: D0S48_07035.
* 2-Hydroxymuconate <=> gamma-Oxalocrotonate (R03966, EC 5.3.2.6). Catalysed by 4-oxalocrotonate tautomerase: D0S48_09245.
* 4-Methylcatechol => 2-Hydroxy-5-methyl-cis,cis-muconic semialdehyde. 4-Methylcatechol + Oxygen <=> 2-Hydroxy-5-methyl-cis,cis-muconic semialdehyde (R05295, EC 1.13.11.2). Catalysed by catechol 2,3-dioxygenase: D0S48_07035.
* 2-Hydroxy-5-methyl-cis,cis-muconate <=> 2-Oxo-5-methyl-cis-muconate (R05389, EC 5.3.2.6). Catalysed by 4-oxalocrotonate tautomerase: D0S48_09245.
* 2,3-Dihydroxytoluene => 2-Hydroxy-6-keto-2,4-heptadienoate. 2,3-Dihydroxytoluene + Oxygen <=> 2-Hydroxy-6-keto-2,4-heptadienoate (R04089, EC 1.13.11.2). Catalysed by catechol 2,3-dioxygenase: D0S48_07035.
* 4-Hydroxyphenylacetate => 3,4-Dihydroxyphenylacetate. 4-Hydroxyphenylacetate + Oxygen + NADH + H+ <=> 3,4-Dihydroxyphenylacetate + NAD+ + H2O (R02698, EC 1.14.14.9). Catalysed by 4-hydroxyphenylacetate 3-monooxygenase: hpaB (D0S48_01905), hpaB (D0S48_11000).
* 3-Vinylcatechol => 2-Hydroxy-6-oxoocta-2,4,7-trienoate. 3-Vinylcatechol + Oxygen <=> 2-Hydroxy-6-oxoocta-2,4,7-trienoate (R05404, EC 1.13.11.2). Catalysed by catechol 2,3-dioxygenase: D0S48_07035.
* 1-Hydroxymethylnaphthalene => 1-Naphthaldehyde. 1-Hydroxymethylnaphthalene + NAD+ <=> 1-Naphthaldehyde + NADH + H+ (R06917, EC 1.1.1.1). Catalysed by S-(hydroxymethyl)glutathione dehydrogenase / alcohol dehydrogenase: D0S48_06465, D0S48_16985.
* (2-Naphthyl)methanol => 2-Naphthaldehyde. (2-Naphthyl)methanol + NAD+ <=> 2-Naphthaldehyde + NADH + H+ (R06927, EC 1.1.1.1). Catalysed by S-(hydroxymethyl)glutathione dehydrogenase / alcohol dehydrogenase: D0S48_06465, D0S48_16985.
